# Biosynthesis of cofactors - Chlamydia trachomatis L2b/Ams3
KEGG pathway ctlm01240
Organism: Chlamydia trachomatis L2b/Ams3 (Prokaryotes > Bacteria > Chlamydiota > Chlamydia)
The steps and any description are KEGG's general ones. This genome's genes are matched to them by orthology.
Only part of this genome's gene assignments is listed here.
Class: Pathway map

Pyrimidine ribonucleotide biosynthesis, UMP => UDP/UTP,CDP/CTP (module M00052, partly present):
1. UMP <=> UDP. Reaction R00158.
2. UDP <=> UTP. ATP + UDP <=> ADP + UTP (R00156, EC 2.7.4.6). Catalysed by nucleoside-diphosphate kinase: L2BAMS3_00525.
3. UTP => CTP. ATP + UTP + Ammonia <=> ADP + Orthophosphate + CTP (R00571, EC 6.3.4.2). Catalysed by CTP synthase: L2BAMS3_00184. Alternatively: ATP + UTP + L-Glutamine + H2O <=> ADP + Orthophosphate + CTP + L-Glutamate (R00573, EC 6.3.4.2). Catalysed by CTP synthase: L2BAMS3_00184.
4. CTP <=> CDP. ATP + CDP <=> ADP + CTP (R00570, EC 2.7.4.6). Catalysed by nucleoside-diphosphate kinase: L2BAMS3_00525.

Further reactions:
L-Glutamate => L-Glutamyl-tRNA(Glu). tRNA(Glu) + L-Glutamate + ATP <=> L-Glutamyl-tRNA(Glu) + Diphosphate + AMP (R05578, EC 6.1.1.17). Catalysed by glutamyl-tRNA synthetase: L2BAMS3_00464.
(S)-4-Amino-5-oxopentanoate => 5-Aminolevulinate. 5-Aminolevulinate <=> (S)-4-Amino-5-oxopentanoate (R02272, EC 5.4.3.8). Catalysed by glutamate-1-semialdehyde 2,1-aminomutase: L2BAMS3_00213.
Hydroxymethylbilane => Uroporphyrinogen III. Hydroxymethylbilane <=> Uroporphyrinogen III + H2O (R03165, EC 4.2.1.75). Catalysed by uroporphyrinogen-III synthase: L2BAMS3_00451.
3-Hydroxyglutaryl-[acp] methyl ester => Enoylglutaryl-[acp] methyl ester. 3-Hydroxyglutaryl-[acp] methyl ester <=> Enoylglutaryl-[acp] methyl ester + H2O (R10117, EC 4.2.1.59). Catalysed by 3-hydroxyacyl-[acyl-carrier-protein] dehydratase: L2BAMS3_00558.
3-Hydroxypimeloyl-[acp] methyl ester => Enoylpimeloyl-[acp] methyl ester. 3-Hydroxypimeloyl-[acp] methyl ester <=> Enoylpimeloyl-[acp] methyl ester + H2O (R10121, EC 4.2.1.59). Catalysed by 3-hydroxyacyl-[acyl-carrier-protein] dehydratase: L2BAMS3_00558.
Riboflavin => FMN. ATP + Riboflavin <=> ADP + FMN (R00549, EC 2.7.1.26). Catalysed by riboflavin kinase / FMN adenylyltransferase: L2BAMS3_00094.
FMN => FAD. ATP + FMN <=> Diphosphate + FAD (R00161, EC 2.7.7.2). Catalysed by riboflavin kinase / FMN adenylyltransferase: L2BAMS3_00094.
Demethylmenaquinol => Menaquinol. Demethylmenaquinol + S-Adenosyl-L-methionine <=> Menaquinol + S-Adenosyl-L-homocysteine (R09736, EC 2.1.1.163). Catalysed by demethylmenaquinone methyltransferase / 2-methoxy-6-polyprenyl-1,4-benzoquinol methylase: L2BAMS3_00446.
4-Hydroxybenzoate + all-trans-Polyprenyl diphosphate => 4-Hydroxy-3-polyprenylbenzoate. all-trans-Polyprenyl diphosphate + 4-Hydroxybenzoate <=> 4-Hydroxy-3-polyprenylbenzoate + Diphosphate (R05000, EC 2.5.1.39). Catalysed by 4-hydroxybenzoate polyprenyltransferase: L2BAMS3_00222.
4-Hydroxy-3-polyprenylbenzoate => 2-Polyprenylphenol. 2-Polyprenylphenol + CO2 <=> 4-Hydroxy-3-polyprenylbenzoate (R04985, EC 4.1.1.98). Catalysed by flavin prenyltransferase: L2BAMS3_00223.
2-Methoxy-6-all-trans-polyprenyl-1,4-benzoquinol => 5-Methoxy-2-methyl-3-(all-trans-polyprenyl)benzene-1,4-diol. S-Adenosyl-L-methionine + 2-Methoxy-6-all-trans-polyprenyl-1,4-benzoquinol <=> S-Adenosyl-L-homocysteine + 5-Methoxy-2-methyl-3-(all-trans-polyprenyl)benzene-1,4-diol (R09737, EC 2.1.1.201). Catalysed by demethylmenaquinone methyltransferase / 2-methoxy-6-polyprenyl-1,4-benzoquinol methylase: L2BAMS3_00446.
7,8-Dihydroneopterin => 6-(Hydroxymethyl)-7,8-dihydropterin. 7,8-Dihydroneopterin <=> Glycolaldehyde + 6-(Hydroxymethyl)-7,8-dihydropterin (R03504, EC 4.1.2.25). Catalysed by 7,8-dihydroneopterin aldolase/epimerase/oxygenase: L2BAMS3_00644.
Pimeloyl-[acyl-carrier protein] => 8-Amino-7-oxononanoate. Pimeloyl-[acyl-carrier protein] + L-Alanine <=> 8-Amino-7-oxononanoate + Acyl-carrier protein + CO2 (R10124, EC 2.3.1.47). Catalysed by 8-amino-7-oxononanoate synthase: L2BAMS3_00825.
Pimeloyl-CoA => 8-Amino-7-oxononanoate. Pimeloyl-CoA + L-Alanine <=> 8-Amino-7-oxononanoate + CoA + CO2 (R03210, EC 2.3.1.47). Catalysed by 8-amino-7-oxononanoate synthase: L2BAMS3_00825.
3-[(1-Carboxyvinyl)oxy]benzoate => 6-Amino-6-deoxyfutalosine. S-Adenosyl-L-methionine + 3-[(1-Carboxyvinyl)oxy]benzoate + H2O <=> 6-Amino-6-deoxyfutalosine + L-Methionine + HCO3- (R10667, EC 2.5.1.120). Catalysed by aminodeoxyfutalosine synthase: L2BAMS3_00444.
Dehypoxanthine futalosine => Cyclic dehypoxanthine futalosine. Dehypoxanthine futalosine + S-Adenosyl-L-methionine <=> Cyclic dehypoxanthine futalosine + 5'-Deoxyadenosine + L-Methionine (R08588, EC 1.21.98.1). Catalysed by cyclic dehypoxanthinyl futalosine synthase: L2BAMS3_00815.
ADP => ATP. ATP + NDP <=> ADP + Nucleoside triphosphate (R00331, EC 2.7.4.6). Catalysed by nucleoside-diphosphate kinase: L2BAMS3_00525.
Tetrahydrofolate => 5,10-Methylenetetrahydrofolate. 5,10-Methylenetetrahydrofolate + Glycine + H2O <=> Tetrahydrofolate + L-Serine (R00945, EC 2.1.2.1). Catalysed by glycine hydroxymethyltransferase: L2BAMS3_00450.
Enzyme N6-(dihydrolipoyl)lysine <=> Enzyme N6-(lipoyl)lysine. Enzyme N6-(dihydrolipoyl)lysine + NAD+ <=> Enzyme N6-(lipoyl)lysine + NADH + H+ (R07618, EC 1.8.1.4). Catalysed by dihydrolipoyl dehydrogenase: L2BAMS3_00584.
Octanoic acid => [Lipoyl-carrier protein E2]-N6-octanoyl-L-lysine. ATP + Octanoic acid + Lipoyl-carrier protein E2 <=> [Lipoyl-carrier protein E2]-N6-octanoyl-L-lysine + AMP + Diphosphate (R12429, EC 6.3.1.20). Catalysed by lipoate---protein ligase: L2BAMS3_00290, L2BAMS3_00524.

Modules complete in this genome:
Heme biosynthesis, plants and bacteria, glutamate => heme (M00121)
